Pathway: Phenylalanine, tyrosine and tryptophan biosynthesis - Dehalococcoides mccartyi CG4
KEGG pathway dmy00400
Organism: Dehalococcoides mccartyi CG4 (Prokaryotes > Bacteria > Chloroflexota > Dehalococcoides)
The steps and any description are KEGG's general ones. This genome's genes are matched to them by orthology.
Class: Metabolism > Amino acid metabolism

Tryptophan biosynthesis, chorismate => tryptophan (module M00023, complete in this genome)
(1) Chorismate => Anthranilate. Chorismate + Ammonia <=> Anthranilate + Pyruvate + H2O (R00985, EC 4.1.3.27). Catalysed by anthranilate synthase component I: X793_06765; anthranilate synthase component II: X793_06770. Alternatively: Chorismate + L-Glutamine <=> Anthranilate + Pyruvate + L-Glutamate (R00986, EC 4.1.3.27). Catalysed by anthranilate synthase component I: X793_06765; anthranilate synthase component II: X793_06770.
(2) Anthranilate <=> N-(5-Phospho-D-ribosyl)anthranilate. N-(5-Phospho-D-ribosyl)anthranilate + Diphosphate <=> Anthranilate + 5-Phospho-alpha-D-ribose 1-diphosphate (R01073, EC 2.4.2.18). Catalysed by anthranilate phosphoribosyltransferase: X793_00655, trpD (X793_06775).
(3) N-(5-Phospho-D-ribosyl)anthranilate <=> 1-(2-Carboxyphenylamino)-1-deoxy-D-ribulose 5-phosphate (R03509, EC 5.3.1.24). Catalysed by phosphoribosylanthranilate isomerase: X793_06785.
(4) 1-(2-Carboxyphenylamino)-1-deoxy-D-ribulose 5-phosphate <=> Indoleglycerol phosphate. 1-(2-Carboxyphenylamino)-1-deoxy-D-ribulose 5-phosphate <=> Indoleglycerol phosphate + CO2 + H2O (R03508, EC 4.1.1.48). Catalysed by indole-3-glycerol phosphate synthase: X793_06780.
(5) Indoleglycerol phosphate <=> L-Tryptophan. L-Serine + Indoleglycerol phosphate <=> L-Tryptophan + D-Glyceraldehyde 3-phosphate + H2O (R02722, EC 4.2.1.20). Catalysed by tryptophan synthase alpha chain: X793_06800; tryptophan synthase beta chain: X793_06795; tryptophan synthase beta chain: X793_04900.

Shikimate pathway, phosphoenolpyruvate + erythrose-4P => chorismate (module M00022, partly present)
(1) Phosphoenolpyruvate + D-Erythrose 4-phosphate => 2-Dehydro-3-deoxy-D-arabino-heptonate 7-phosphate. Phosphoenolpyruvate + D-Erythrose 4-phosphate + H2O <=> 2-Dehydro-3-deoxy-D-arabino-heptonate 7-phosphate + Orthophosphate (R01826, EC 2.5.1.54). Catalysed by 3-deoxy-7-phosphoheptulonate synthase: X793_02020, X793_06790.
(2) 2-Dehydro-3-deoxy-D-arabino-heptonate 7-phosphate => 3-Dehydroquinate. 2-Dehydro-3-deoxy-D-arabino-heptonate 7-phosphate <=> 3-Dehydroquinate + Orthophosphate (R03083, EC 4.2.3.4). Catalysed by 3-dehydroquinate synthase: X793_01685, X793_02015.
(3) 3-Dehydroquinate <=> 3-Dehydroshikimate. 3-Dehydroquinate <=> 3-Dehydroshikimate + H2O (R03084, EC 4.2.1.10). Catalysed by 3-dehydroquinate dehydratase I: X793_02010.
(4) 3-Dehydroshikimate <=> Shikimate. Reaction R02413. No gene is listed for this step.
(5) Shikimate => Shikimate 3-phosphate. ATP + Shikimate <=> ADP + Shikimate 3-phosphate (R02412, EC 2.7.1.71). Catalysed by shikimate kinase: X793_02000.
(6) Shikimate 3-phosphate <=> 5-O-(1-Carboxyvinyl)-3-phosphoshikimate. Phosphoenolpyruvate + Shikimate 3-phosphate <=> Orthophosphate + 5-O-(1-Carboxyvinyl)-3-phosphoshikimate (R03460, EC 2.5.1.19). Catalysed by 3-phosphoshikimate 1-carboxyvinyltransferase: X793_01995.
(7) 5-O-(1-Carboxyvinyl)-3-phosphoshikimate => Chorismate. 5-O-(1-Carboxyvinyl)-3-phosphoshikimate <=> Chorismate + Orthophosphate (R01714, EC 4.2.3.5). Catalysed by chorismate synthase: X793_01990.

Tyrosine biosynthesis, chorismate => HPP => tyrosine (module M00025, partly present)
(1) Chorismate <=> Prephenate (R01715, EC 5.4.99.5). Catalysed by chorismate mutase / prephenate dehydratase: X793_01985.
(2) Prephenate <=> 3-(4-Hydroxyphenyl)pyruvate. Prephenate + NAD+ <=> 3-(4-Hydroxyphenyl)pyruvate + CO2 + NADH + H+ (R01728, EC 1.3.1.12). Catalysed by prephenate dehydrogenase: X793_01980.
(3) 3-(4-Hydroxyphenyl)pyruvate <=> L-Tyrosine. L-Tyrosine + 2-Oxoglutarate <=> 3-(4-Hydroxyphenyl)pyruvate + L-Glutamate (R00734, EC 2.6.1.9). Catalysed by histidinol-phosphate aminotransferase: X793_02920, X793_04095.

Further reactions
Prephenate => Phenylpyruvate. Prephenate <=> Phenylpyruvate + H2O + CO2 (R01373, EC 4.2.1.51). Catalysed by prephenate dehydratase: X793_07160; chorismate mutase / prephenate dehydratase: X793_01985.
Phenylpyruvate <=> L-Phenylalanine. L-Phenylalanine + 2-Oxoglutarate <=> Phenylpyruvate + L-Glutamate (R00694, EC 2.6.1.9). Catalysed by histidinol-phosphate aminotransferase: X793_02920, X793_04095.
L-Arogenate => L-Phenylalanine. L-Arogenate <=> L-Phenylalanine + H2O + CO2 (R00691, EC 4.2.1.51). Catalysed by prephenate dehydratase: X793_07160; chorismate mutase / prephenate dehydratase: X793_01985.
Indoleglycerol phosphate <=> Indole. Indoleglycerol phosphate <=> Indole + D-Glyceraldehyde 3-phosphate (R02340, EC 4.2.1.20). Catalysed by tryptophan synthase alpha chain: X793_06800; tryptophan synthase beta chain: X793_06795; tryptophan synthase beta chain: X793_04900.
Indole => L-Tryptophan. L-Serine + Indole <=> L-Tryptophan + H2O (R00674, EC 4.2.1.20). Catalysed by tryptophan synthase alpha chain: X793_06800; tryptophan synthase beta chain: X793_06795; tryptophan synthase beta chain: X793_04900.

Modules complete in this genome
Tryptophan biosynthesis, chorismate => tryptophan (M00023)
